One subsystem of output_orthofinder_from_ec042 (PaulineGHG/aucomana), a genome-scale metabolic model of an organism or community that the file does not name: 3 reactions and 18 genes.

1. probable inorganic polyphosphate/ATP NAD kinase
   NAD+ + ATP => H+ + NADP+ + ADP  (cytosol)
   Genes: EcHS_A2773

2. NADH dehydrogenase
   5 H+ [cytosol] + a ubiquinone [cytosol] + NADH [cytosol] <=> 4 H+ [extracellular] + NAD+ [cytosol] + an ubiquinol [cytosol]
   Genes: (EcHS_A2437) or (EcHS_A2433) or (EcHS_A2434) or (EcHS_A1232) or (EcHS_A2427) or (EcHS_A2436) or (EcHS_A2430) or (EcHS_A2429) or (EcHS_A2435) or (EcHS_A2431) or (EcHS_A2426) or (EcHS_A2432) or (EcHS_A2425) or (EcHS_A2428)

3. soluble pyridine nucleotide transhydrogenase
   NAD+ + NADPH <=> NADP+ + NADH  (cytosol)
   Genes: (EcHS_A1676) or (EcHS_A4196) or (EcHS_A1677)

Genes: EcHS_A2773, EcHS_A2437, EcHS_A2433, EcHS_A2434, EcHS_A1232, EcHS_A2427, EcHS_A2436, EcHS_A2430, EcHS_A2429, EcHS_A2435, EcHS_A2431, EcHS_A2426, EcHS_A2432, EcHS_A2425, EcHS_A2428, EcHS_A1676, EcHS_A4196, EcHS_A1677

Subsystem: NAD(P)/NADPH interconversion